glcAnaerobicNo3 (SBRG/MetPath): Unassigned
Organism: Escherichia coli str. K-12 substr. MG1655
27 reactions and 34 genes.

reaction | equation | compartment | EC | gene rule | PMID
ACONIs: Aconitate isomerase (spontaneous) | Trans-Aconitate <-> Cis-Aconitate | cytosol | 5.3.3.7 | none (spontaneous) | -
ACONMT: Trans-aconitate methyltransferase | Trans-Aconitate + S-Adenosyl-L-methionine -> E-3-carboxy-2-pentenedioate 6-methyl ester + S-Adenosyl-L-homocysteine | cytosol | 2.1.1.144 | tam | -
ALPATE160pp: Apolipoprotein N-acyltransferase (phosphatidylethanolamine, periplasm) | Applipoprotein + Phosphatidylethanolamine (dihexadecanoyl, n-C16:0) -> 2-Acyl-sn-glycero-3-phosphoethanolamine (n-C16:0) + Lipoprotein | periplasm | - | lnt and lpp | -
ALPATG160pp: Apolipoprotein N-acyltransferase (phosphatidylglycerol, periplasm) | Applipoprotein + Phosphatidylglycerol (dihexadecanoyl, n-C16:0) -> 2-Acyl-sn-glycero-3-phosphoglycerol (n-C16:0) + Lipoprotein | periplasm | - | lnt and lpp | -
ATPM: ATP maintenance requirement | ATP + H2O -> ADP + H+ + Phosphate | cytosol | 3.6.1.15, 3.6.1.3, 3.6.1.5 | - | -
CAT: Catalase | 2 Hydrogen peroxide -> 2 H2O + O2 | cytosol | 1.11.1.21, 1.11.1.6 | katE or katG | - Closed in the default model.
CBMKr: Carbamate kinase | ATP + CO2 + Ammonium <-> ADP + Carbamoyl phosphate + 2 H+ | cytosol | 2.7.2.2 | ybcF or yahI or yqeA | -
CHOLD: Choline dehydrogenase | Choline + NAD+ -> Betaine aldehyde + H+ + NADH | cytosol | 1.1.1, 1.1.1.1 | betA | -
BETALDHx: Betaine-aldehyde dehydrogenase | Betaine aldehyde + H2O + NAD+ -> Glycine betaine + 2 H+ + NADH | cytosol | 1.2.1.8 | betB | -
BETALDHy: Betaine-aldehyde dehydrogenase | Betaine aldehyde + H2O + NADP+ -> Glycine betaine + 2 H+ + NADPH | cytosol | 1.2.1.8 | betB | -
CYANST: Cyanide sulfurtransferase | Hydrogen cyanide + Thiosulfate -> H+ + Sulfite + Thiocyanate | cytosol | 2.8.1.1 | glpE | -
DSBAO1: DsbA protein reoxidation reaction (aerobic) | Ubiquinone-8 [cytosol] + Periplasmic protein disulfide isomerase I (reduced) [periplasm] -> Ubiquinol-8 [cytosol] + Periplasmic protein disulfide isomerase I (oxidized) [periplasm] | several | - | dsbA and dsbB | -
DSBAO2: DsbA protein reoxidation reaction (anaerobic) | Menaquinone 8 [cytosol] + Periplasmic protein disulfide isomerase I (reduced) [periplasm] -> Menaquinol 8 [cytosol] + Periplasmic protein disulfide isomerase I (oxidized) [periplasm] | several | - | dsbA and dsbB | -
DSBCGT: DsbC:glutathione thiotransferase | Protein disulfide isomerase II (oxidized) + 2 Reduced glutathione -> Protein disulfide isomerase II (reduced) + Oxidized glutathione | periplasm | - | dsbC | -
DSBDR: DsbD reductase | Fused thiol:disulfide interchange protein (oxidized) + Reduced thioredoxin -> Fused thiol:disulfide interchange protein (reduced) + Oxidized thioredoxin | cytosol | - | (dsbD and trxC) or (dsbD and trxA) | -
DSBGGT: DsbG:glutathione thiotransferase | Periplasmic disulfide isomerase/thiol-disulphide oxidase (oxidized) + 2 Reduced glutathione -> Periplasmic disulfide isomerase/thiol-disulphide oxidase (reduced) + Oxidized glutathione | periplasm | - | dsbG | -
FLDR2: Flavodoxin reductase (NADPH) | 2 Flavodoxin semi oxidized + NADPH -> 2 Flavodoxin reduced + H+ + NADP+ | cytosol | - | (fldA and fpr) or (fldB and fpr) | -
GRXR: Glutaredoxin reductase | Glutaredoxin (oxidized) + 2 Reduced glutathione -> Glutaredoxin (reduced) + Oxidized glutathione | cytosol | 1.8.4.2 | grxB or grxC or grxD or grxA | -
GTHPi: Glutathione peridoxase | 2 Reduced glutathione + Hydrogen peroxide -> Oxidized glutathione + 2 H2O | cytosol | 1.11.1.9 | btuE | -
HCO3E: HCO3 equilibration reaction | CO2 + H2O <-> H+ + Bicarbonate | cytosol | 4.2.1.1 | can or cynT | -
OXAMTC: Oxamate transcarbamoylase | Oxalureate + Phosphate -> Carbamoyl phosphate + Oxamate | cytosol | 2.1.3.5 | - | -
PPTHpp: Phosphonate hydrogenase (periplasm) | H2O + Phosphonate -> H2 + Phosphate | periplasm | - | phoA | -
SELNPS: Selenophosphate synthase | ATP + H2O + Selenide -> AMP + Phosphate + Selenophosphate | cytosol | 2.7.9.3 | selD | -
SPODM: Superoxide dismutase | 2 H+ + 2 Superoxide anion -> Hydrogen peroxide + O2 | cytosol | 1.15.1.1 | sodA or sodB | - Closed in the default model.
SPODMpp: Superoxide dismutase | 2 H+ + 2 Superoxide anion -> Hydrogen peroxide + O2 | periplasm | 1.15.1.1 | sodC | - Closed in the default model.
THIORDXi: Hydrogen peroxide reductase (thioredoxin) | Hydrogen peroxide + Reduced thioredoxin -> 2 H2O + Oxidized thioredoxin | cytosol | 1.11.1.15, 1.11.1.16 | (bcp and trxA) or (bcp and trxC) or btuE | -
URIC: Uricase | 2 H2O + O2 + Urate -> Allantoin + CO2 + Hydrogen peroxide | cytosol | 1.7.3.3 | - | -

Genes: tam, lnt, lpp, betB, katE, katG, ybcF, yahI, yqeA, betA, glpE, dsbA, dsbB, dsbC, dsbD, trxC, trxA, dsbG, fldA, fpr, fldB, grxB, grxC, grxD, grxA, btuE, can, cynT, phoA, selD, sodA, sodB, sodC, bcp